Achromobacter xylosoxidans GCA_002083165.2 (cristalzucsd/Achromobacter_xylosoxidans): Inorganic Ion Transport and Metabolism
Organism: Achromobacter xylosoxidans
79 reactions and 58 genes.
The model file names no subsystems; reactions are grouped by the subsystem or pathway that their identifiers have in BiGG, VMH, KEGG or MetaCyc, so a group may be only a fragment of its pathway.

reaction | equation | compartment | EC | gene rule | PMID
H2SO: Hydrogen sulfide oxidation | 2 O2 + Hydrogen sulfide → 2 H+ + Sulfate | cytoplasm | - | - | -
O2tpp: O2 transport via diffusion (periplasm) | O2 [periplasm] ⇌ O2 [cytoplasm] | several | - | none (spontaneous) | -
FEENTERtex: Enterochelin transport (secretion periplasm) | H+ [periplasm] + Enterochelin [periplasm] → H+ [cytoplasm] + Enterochelin [extracellular] | several | - | G_PNL94184__46__1 | -
FEENTERexs: Enterobactin Fe(III) binding (spontaneous) | Iron (Fe3+) + Enterochelin → Fe-enterobactin | extracellular | - | none (spontaneous) | -
NOtpp: NO transport (diffusion) | Nitric oxide [periplasm] ⇌ Nitric oxide [cytoplasm] | several | - | none (spontaneous) | -
N2Otpp: Nitrious oxide transport (diffusion) | Nitrous oxide [periplasm] ⇌ Nitrous oxide [cytoplasm] | several | - | none (spontaneous) | -
FECRMexs: Ferrichrome Fe(III)-loading reaction (spontaneous) | Ferrichrome minus Fe(III) + Iron (Fe3+) → Ferrichrome | extracellular | - | none (spontaneous) | -
ARBTNexs: Aerobactin Fe-loading reaction (spontaneous) | Aerobactin minus Fe3 + Iron (Fe3+) → Aerobactin | extracellular | - | none (spontaneous) | -
FEOXAMexs: Ferroxamine Fe3-loading reaction (spontaneous) | Iron (Fe3+) + Ferroxamine minus Fe(3) → Generic ferrioxamine-Fe-III | extracellular | - | none (spontaneous) | -
FE3HOXexs: Fe(III) hydroxamate Fe-loading reaction (spontaneaous) | Iron (Fe3+) + Fe(III)hydoxamate, unloaded → Fe(III)hydroxamate | extracellular | - | none (spontaneous) | -
CPGNexs: Coprogen Fe-loading reaction (spontaneaous) | Coprogen unloaded (no Fe(III)) + Iron (Fe3+) → Coprogen | extracellular | - | none (spontaneous) | -
NH4tpp: Ammonia reversible transport (periplasm) | Ammonium [periplasm] ⇌ Ammonium [cytoplasm] | several | - | G_PNL98179__46__1 | -
NO3t7pp: Nitrate transport in via nitrite antiport (periplasm) | Nitrate [periplasm] + Nitrite [cytoplasm] → Nitrite [periplasm] + Nitrate [cytoplasm] | several | - | G_PNL97249__46__1 or G_PNL97250__46__1 | -
TUNGSabcpp: Tungstate transport via ABC system (periplasm) | ATP [cytoplasm] + Tungstate [periplasm] + H2O [cytoplasm] → H+ [cytoplasm] + ADP [cytoplasm] + Phosphate [cytoplasm] + Tungstate [cytoplasm] | several | 3.6.3.55 | G_PNL96028__46__1 and G_PNL96029__46__1 and G_PNL96030__46__1 | -
MOBDabcpp: Molybdate transport via ABC system (periplasm) | ATP [cytoplasm] + Molybdate [periplasm] + H2O [cytoplasm] → H+ [cytoplasm] + ADP [cytoplasm] + Phosphate [cytoplasm] + Molybdate [cytoplasm] | several | 3.6.3.29 | G_PNL96028__46__1 and G_PNL96029__46__1 and G_PNL96030__46__1 | -
MG2uabcpp: Magnesium (Mg+2) ABC transporter (ubtake, periplasm) | ATP [cytoplasm] + Magnesium [periplasm] + H2O [cytoplasm] → H+ [cytoplasm] + Magnesium [cytoplasm] + ADP [cytoplasm] + Phosphate [cytoplasm] | several | 3.6.3.2 | G_PNL99222__46__1 | -
MG2t3_2pp: Magnesium (Mg+2) transport in/out via proton antiport (periplasm) | 2 H+ [cytoplasm] + Magnesium [periplasm] ⇌ 2 H+ [periplasm] + Magnesium [cytoplasm] | several | - | - | -
SO2tpp: SO2 transport via diffusion (periplasm) | Sulfur dioxide [periplasm] ⇌ Sulfur dioxide [cytoplasm] | several | - | none (spontaneous) | -
SO4t2pp: Sulfate transport in via proton symport (periplasm to cytoplasm) | H+ [periplasm] + Sulfate [periplasm] → H+ [cytoplasm] + Sulfate [cytoplasm] | several | - | - | -
CAt6pp: Calcium / sodium antiporter (1:1) | Sodium [periplasm] + Calcium [cytoplasm] ⇌ Calcium [periplasm] + Sodium [cytoplasm] | several | - | - | -
MG2tpp: Magnesium (+2) transport in via diffusion | Magnesium [periplasm] → Magnesium [cytoplasm] | several | - | G_PNL99404__46__1 | -
CLt3_2pp: Chloride transport out via proton antiport (2:1) (periplasm) | H+ [cytoplasm] + 2 Chloride [periplasm] → H+ [periplasm] + 2 Chloride [cytoplasm] | several | - | G_PNL94682__46__1 | -
FE3DCITexs: Dicitrate Fe(III) binding (spontaneous) | 2 Citrate + Iron (Fe3+) → Fe(III)dicitrate | extracellular | - | none (spontaneous) | -
PIt2rpp: Phosphate reversible transport via symport (periplasm) | H+ [periplasm] + Phosphate [periplasm] → H+ [cytoplasm] + Phosphate [cytoplasm] | several | - | G_PNL95755__46__1 | -
CLtipp: Chloride ion transport in via diffusion (periplasm) | Chloride [periplasm] → Chloride [cytoplasm] | several | - | G_PNL94682__46__1 | -
PItpp: Phosphate export via facillated diffusion (periplasm) | Phosphate [cytoplasm] → Phosphate [periplasm] | several | - | G_PNL98636__46__1 | -
TSULabcpp: Thiosulfate transport via ABC system (periplasm) | ATP [cytoplasm] + H2O [cytoplasm] + Thiosulfate [periplasm] → H+ [cytoplasm] + ADP [cytoplasm] + Phosphate [cytoplasm] + Thiosulfate [cytoplasm] | several | 3.6.3.25 | G_PNL98686__46__1 | -
SULabcpp: Sulfate transport via ABC system (periplasm) | ATP [cytoplasm] + H2O [cytoplasm] + Sulfate [periplasm] → H+ [cytoplasm] + ADP [cytoplasm] + Phosphate [cytoplasm] + Sulfate [cytoplasm] | several | 3.6.3.25 | G_PNL98686__46__1 | -
AMPNTAT: Aminoalkylphosphonate N-acetyltransferase | Acetyl-CoA + Aminomethylphosphonate → 2-N-acetamidomethylphosphonate + CoA | cytoplasm | - | G_PNL97740__46__1 | -
CU1abcpp: Copper (Cu +1) ABC transporter (periplasm) | ATP [cytoplasm] + H2O [cytoplasm] + Cu+ [cytoplasm] → H+ [cytoplasm] + ADP [cytoplasm] + Phosphate [cytoplasm] + Cu+ [periplasm] | several | 3.6.3.54 | G_PNL97642__46__1 | -
HG2abcpp: Mercury (Hg+2) ABC transporter (periplasm) | Mercury charged 2 [cytoplasm] + ATP [cytoplasm] + H2O [cytoplasm] → H+ [cytoplasm] + ADP [cytoplasm] + Phosphate [cytoplasm] + Mercury charged 2 [periplasm] | several | - | G_PNL97642__46__1 | -
FE3DCITR5: Ferric-dicitrate reductase via nadph | 2 Fe(III)dicitrate + NADPH → H+ + 2 Fe2+ + NADP+ + 4 Citrate | cytoplasm | - | G_PNL95134__46__1 | -
FE2t3pp: Iron (Fe+2) transport out via proton antiport (periplasm) | H+ [periplasm] + Fe2+ [cytoplasm] → Fe2+ [periplasm] + H+ [cytoplasm] | several | - | G_PNL97156__46__1 | -
FEROpp: Ferroxidase | 4 Fe2+ + 4 H+ + O2 → 2 H2O + 4 Iron (Fe3+) | periplasm | 1.16.3.1 | G_PNL94512__46__1 | -
FE3abcpp: Iron (III) transport via ABC system (periplasm to cytoplasm) | ATP [cytoplasm] + H2O [cytoplasm] + Iron (Fe3+) [periplasm] → H+ [cytoplasm] + ADP [cytoplasm] + Phosphate [cytoplasm] + Iron (Fe3+) [cytoplasm] | several | 3.6.3.30 | - | -
FE2t2pp: Iron (II) transport in via proton symport (periplasm) | Fe2+ [periplasm] + H+ [periplasm] → H+ [cytoplasm] + Fe2+ [cytoplasm] | several | - | G_PNL99649__46__1 | -
FE2tpp: Iron (+2) transport in via permease (no H+) | Fe2+ [periplasm] → Fe2+ [cytoplasm] | several | - | G_PNL95327__46__1 | -
PIuabcpp: Phosphate transport via ABC system (uptake, periplasm) | ATP [cytoplasm] + H2O [cytoplasm] + Phosphate [periplasm] → H+ [cytoplasm] + ADP [cytoplasm] + 2 Phosphate [cytoplasm] | several | 3.6.3.27 | G_PNL95868__46__1 and G_PNL95866__46__1 and G_PNL95867__46__1 and G_PNL95869__46__1 | -
HG2t3pp: Mercury (Hg+2) transport out via proton antiport (periplasm) | H+ [periplasm] + Mercury charged 2 [cytoplasm] → H+ [cytoplasm] + Mercury charged 2 [periplasm] | several | - | G_PNL97156__46__1 | -
NAt3_2pp: Sodium proton antiporter (H:NA is 2) (periplasm) | 2 H+ [periplasm] + Sodium [cytoplasm] → 2 H+ [cytoplasm] + Sodium [periplasm] | several | - | G_PNL99502__46__1 | -
SELabcpp: Selenatenate transport via ABC system (periplasm) | ATP [cytoplasm] + Selenate [periplasm] + H2O [cytoplasm] → H+ [cytoplasm] + ADP [cytoplasm] + Phosphate [cytoplasm] + Selenate [cytoplasm] | several | - | G_PNL99726__46__1 or G_PNL99727__46__1 | -
FEENTERabcpp: Fe-enterobactin transport via ABC system (periplasm) | ATP [cytoplasm] + H2O [cytoplasm] + Fe-enterobactin [periplasm] → H+ [cytoplasm] + ADP [cytoplasm] + Phosphate [cytoplasm] + Fe-enterobactin [cytoplasm] | several | 3.6.3.34 | (G_PNL95640__46__1 and G_PNL97324__46__1 and G_PNL97325__46__1) or G_PNL99724__46__1 | -
FEENTERR4: Fe-enterobactin reduction via nadph | NADPH + 2 Fe-enterobactin → H+ + 2 Fe2+ + NADP+ + 2 Enterochelin | cytoplasm | - | G_PNL95134__46__1 | -
FDMO: FMNH2-dependent monooxygenase | O2 + Isethionic acid + Reduced FMN → H+ + Sulfite + H2O + FMN + Glycolaldehyde | cytoplasm | 1.14.14.5 | G_PNL94345__46__1 | -
FDMO3: FMNH2-dependent monooxygenase (ethanesulfonate) | O2 + Reduced FMN + Ethanesulfonate → H+ + Sulfite + H2O + FMN + Acetaldehyde | cytoplasm | - | G_PNL94345__46__1 | -
FDMO4: FMNH2-dependent monooxygenase (butanesulfonate) | O2 + Butanesulfonate + Reduced FMN → Butanal + H+ + Sulfite + H2O + FMN | cytoplasm | 1.14.14.5 | G_PNL94345__46__1 | -
FDMO6: FMNH2-dependent monooxygenase (sulfoacetate) | O2 + Sulfoacetate + Reduced FMN → H+ + Sulfite + Glyoxylate + H2O + FMN | cytoplasm | - | G_PNL94345__46__1 | -
FDMO2: FMNH2-dependent monooxygenase (methanesulfonate) | O2 + Reduced FMN + Methanesulfonate → H+ + Formaldehyde + Sulfite + H2O + FMN | cytoplasm | 1.14.14.34, 1.14.14.5 | G_PNL94345__46__1 | -
AGt3: Silver transport out via proton antiport | H+ [extracellular] + Silver [cytoplasm] → Silver [extracellular] + H+ [cytoplasm] | several | - | G_PNL94850__46__1 and G_PNL94394__46__1 and G_PNL98937__46__1 | -
CYANSTpp: Cyanide sulfurtransferase (periplasmic) | Hydrogen cyanide + Thiosulfate → Thiocyanate + H+ + Sulfite | periplasm | 2.8.1.1 | G_PNL98632__46__1 or G_PNL97306__46__1 | -
FECRMabcpp: Ferrichrome transport via ABC system (periplasm) | ATP [cytoplasm] + Ferrichrome [periplasm] + H2O [cytoplasm] → H+ [cytoplasm] + ADP [cytoplasm] + Phosphate [cytoplasm] + Ferrichrome [cytoplasm] | several | 3.6.3.34 | G_PNL95640__46__1 and G_PNL97324__46__1 and G_PNL97325__46__1 | -
DHBSZ3FEabcpp: 23dhbsz3 Fe III transport via ABC system periplasm | ATP [cytoplasm] + H2O [cytoplasm] + 2-3-dihydroxybenzoylserine trimer-Fe-III [periplasm] → H+ [cytoplasm] + ADP [cytoplasm] + Phosphate [cytoplasm] + 2-3-dihydroxybenzoylserine trimer-Fe-III [cytoplasm] | several | - | G_PNL95640__46__1 and G_PNL97324__46__1 and G_PNL97325__46__1 and G_PNL99724__46__1 | -
FE3DHBZS3R: Fe(III)-(2,3-dihydroxybenzoylserine)3 reductase via NADPH | NADPH + 2 2-3-dihydroxybenzoylserine trimer-Fe-III → 3 H+ + 2 Fe2+ + NADP+ + 2 2-3-dihydroxybenzoylserine trimer | cytoplasm | - | G_PNL95134__46__1 | -
NAt3pp: Sodium transport out via proton antiport (cytoplasm to periplasm) | H+ [periplasm] + Sodium [cytoplasm] → H+ [cytoplasm] + Sodium [periplasm] | several | - | G_PNL96377__46__1 | -
CA2t3pp: Calcium (Ca+2) transport out via proton antiport (periplasm) | H+ [periplasm] + Calcium [cytoplasm] → Calcium [periplasm] + H+ [cytoplasm] | several | - | G_PNL96377__46__1 | -
FE3DCITabcpp: Iron transport from ferric-dicitrate via ABC system (periplasm) | ATP [cytoplasm] + H2O [cytoplasm] + Fe(III)dicitrate [periplasm] → H+ [cytoplasm] + ADP [cytoplasm] + Phosphate [cytoplasm] + Iron (Fe3+) [cytoplasm] + 2 Citrate [cytoplasm] | several | - | G_PNL97324__46__1 and G_PNL95640__46__1 | -
FE3HOXabcpp: Ferric-dicitrate transport via ABC system (periplasm) | ATP [cytoplasm] + H2O [cytoplasm] + Fe(III)hydroxamate [periplasm] → H+ [cytoplasm] + ADP [cytoplasm] + Phosphate [cytoplasm] + Fe(III)hydroxamate [cytoplasm] | several | - | G_PNL95640__46__1 and G_PNL97324__46__1 | -
ASR: Arsenate reductase | 2 Reduced glutathione + Arsenate → Arsenite + H2O + Oxidized glutathione | cytoplasm | 1.20.4.1 | G_PNL95193__46__1 | -
Kt2pp: Potassium transport in via proton symport (periplasm) | H+ [periplasm] + Potassium [periplasm] → H+ [cytoplasm] + Potassium [cytoplasm] | several | - | G_PNL94994__46__1 or G_PNL94993__46__1 | -
Kt3pp: Potassium transport out via proton antiport (periplasm) | H+ [periplasm] + Potassium [cytoplasm] → H+ [cytoplasm] + Potassium [periplasm] | several | - | G_PNL96377__46__1 or G_PNL99024__46__1 | -
Kabcpp: Potassium ABC transporter (periplasm) | ATP [cytoplasm] + H2O [cytoplasm] + Potassium [periplasm] → H+ [cytoplasm] + ADP [cytoplasm] + Phosphate [cytoplasm] + Potassium [cytoplasm] | several | 3.6.3.10, 3.6.3.12 | G_PNL99059__46__1 and G_PNL99058__46__1 and (G_PNL99057__46__1 or G_PNL99057__46__1) | -
NI2uabcpp: Nickel transport via ABC system (uptake, periplasm) | ATP [cytoplasm] + Nickel [periplasm] + H2O [cytoplasm] → H+ [cytoplasm] + Nickel [cytoplasm] + ADP [cytoplasm] + Phosphate [cytoplasm] | several | 3.6.3.24 | (G_PNL99252__46__1 and G_PNL98194__46__1 and G_PNL95444__46__1 and G_PNL96566__46__1 and G_PNL98802__46__1) or G_PNL99222__46__1 | -
NI2t3pp: Nickle (Ni+2) transport out via proton antiport (periplasm) | Nickel [cytoplasm] + H+ [periplasm] → H+ [cytoplasm] + Nickel [periplasm] | several | - | G_PNL97156__46__1 or G_PNL98719__46__1 | -
NI2tpp: Nickel (+2) transport in via permease (no H+) | Nickel [periplasm] → Nickel [cytoplasm] | several | - | G_PNL96282__46__1 | -
NI2abcpp: Nickle (Ni+2) ABC transporter (periplasm) | Nickel [cytoplasm] + ATP [cytoplasm] + H2O [cytoplasm] → H+ [cytoplasm] + ADP [cytoplasm] + Phosphate [cytoplasm] + Nickel [periplasm] | several | 3.6.3.24 | G_PNL97642__46__1 | -
CU2abcpp: Copper (Cu+2) ABC transporter (periplasm) | ATP [cytoplasm] + Copper [cytoplasm] + H2O [cytoplasm] → Copper [periplasm] + H+ [cytoplasm] + ADP [cytoplasm] + Phosphate [cytoplasm] | several | 3.6.3.4 | G_PNL97642__46__1 or G_PNL97915__46__1 or G_PNL96209__46__1 or G_PNL96053__46__1 | -
CU2tpp: Copper transport in via permease (no H+) | Copper [periplasm] → Copper [cytoplasm] | several | - | G_PNL95327__46__1 | -
CD2abcpp: Cadmium (Cd+2) ABC transporter (periplasm) | Cadmium [cytoplasm] + ATP [cytoplasm] + H2O [cytoplasm] → H+ [cytoplasm] + Cadmium [periplasm] + ADP [cytoplasm] + Phosphate [cytoplasm] | several | 3.6.3.46, 3.6.3.3 | G_PNL97915__46__1 or G_PNL97642__46__1 | -
CD2tpp: Cadmium (+2) transport in via permease (no H+) | Cadmium [periplasm] → Cadmium [cytoplasm] | several | - | G_PNL95327__46__1 | -
CD2t3pp: Cadmium (Cd+2) transport out via proton antiport (periplasm) | Cadmium [cytoplasm] + H+ [periplasm] → H+ [cytoplasm] + Cadmium [periplasm] | several | - | G_PNL98719__46__1 | -
ZN2tpp: Zinc transport in via permease (no H+) | Zinc [periplasm] → Zinc [cytoplasm] | several | - | G_PNL95327__46__1 | -
ZN2abcpp: Zinc (Zn+2) ABC transporter, efflux (periplasm) | Zinc [cytoplasm] + ATP [cytoplasm] + H2O [cytoplasm] → H+ [cytoplasm] + ADP [cytoplasm] + Phosphate [cytoplasm] + Zinc [periplasm] | several | 3.6.3.5 | G_PNL97642__46__1 | -
ZNabcpp: Zinc (Zn+2) transport via ABC system (periplasm) | Zinc [periplasm] + ATP [cytoplasm] + H2O [cytoplasm] → H+ [cytoplasm] + ADP [cytoplasm] + Phosphate [cytoplasm] + Zinc [cytoplasm] | several | 3.6.3.5 | G_PNL94857__46__1 and G_PNL94858__46__1 and G_PNL94856__46__1 | -
ZN2t3pp: Zinc (Zn+2) transport out via proton antiport (periplasm) | H+ [periplasm] + Zinc [cytoplasm] → H+ [cytoplasm] + Zinc [periplasm] | several | - | G_PNL98719__46__1 | -
COBALT2tpp: Cobalt transport in via permease (no H+) | Co2+ [periplasm] → Co2+ [cytoplasm] | several | - | G_PNL96282__46__1 | -
COBALT2abcpp: Cobalt (Co+2) ABC transporter (periplasm) | ATP [cytoplasm] + Co2+ [cytoplasm] + H2O [cytoplasm] → H+ [cytoplasm] + ADP [cytoplasm] + Phosphate [cytoplasm] + Co2+ [periplasm] | several | - | G_PNL97642__46__1 | -
COBALT2t3pp: Cobalt (Co+2) transport out via proton antiport (periplasm) | H+ [periplasm] + Co2+ [cytoplasm] → H+ [cytoplasm] + Co2+ [periplasm] | several | - | G_PNL98719__46__1 | -
MN2tpp: Manganese transport in via permease (no H+) | Manganese [periplasm] → Manganese [cytoplasm] | several | - | G_PNL95327__46__1 | -
MN2t3pp: Manganese (Mn+2) transport out via proton antiport (periplasm) | Manganese [cytoplasm] + H+ [periplasm] → H+ [cytoplasm] + Manganese [periplasm] | several | - | G_PNL98719__46__1 | -

Genes: G_PNL94994__46__1, G_PNL94993__46__1, G_PNL94184__46__1, G_PNL94512__46__1, G_PNL99649__46__1, G_PNL98179__46__1, G_PNL97249__46__1, G_PNL97250__46__1, G_PNL96028__46__1, G_PNL96029__46__1, G_PNL96030__46__1, G_PNL99252__46__1, G_PNL98194__46__1, G_PNL95444__46__1, G_PNL96566__46__1, G_PNL98802__46__1, G_PNL99222__46__1, G_PNL97642__46__1, G_PNL97915__46__1, G_PNL96209__46__1, G_PNL96053__46__1, G_PNL96377__46__1, G_PNL99024__46__1, G_PNL95327__46__1, G_PNL96282__46__1, G_PNL99404__46__1, G_PNL94682__46__1, G_PNL95755__46__1, G_PNL98636__46__1, G_PNL98686__46__1, G_PNL97740__46__1, G_PNL97156__46__1, G_PNL98719__46__1, G_PNL95134__46__1, G_PNL95868__46__1, G_PNL95866__46__1, G_PNL95867__46__1, G_PNL95869__46__1, G_PNL99059__46__1, G_PNL99058__46__1, G_PNL99057__46__1, G_PNL99502__46__1, G_PNL99726__46__1, G_PNL99727__46__1, G_PNL95640__46__1, G_PNL97324__46__1, G_PNL97325__46__1, G_PNL99724__46__1, G_PNL94345__46__1, G_PNL94850__46__1, G_PNL94394__46__1, G_PNL98937__46__1, G_PNL94857__46__1, G_PNL94858__46__1, G_PNL94856__46__1, G_PNL98632__46__1, G_PNL97306__46__1, G_PNL95193__46__1